Pentose phosphate pathway in Gordonia polyisoprenivorans (strain DSM 44266 / VH2)
Subsystem of Path2Models BMID000000140683, a genome-scale metabolic model of Gordonia polyisoprenivorans (strain DSM 44266 / VH2). It holds 23 reactions and 44 genes.
The model assigns no subsystems; reactions are grouped by the KEGG pathway of their KEGG reaction, so a group may be only a fragment of its pathway. Arrows are two-way because the pipeline did not curate directions.

1. D-fructose-1,6-bisphosphate D-glyceraldehyde-3-phosphate-lyase (glycerone-phosphate-forming) (MNXR2184_i), EC 4.1.2.13
   D-fructofuranose 1,6-bisphosphate(4-) <-> D-glyceraldehyde 3-phosphate + glycerone phosphate  (intracellular)
   Genes: GPOL_RS11590 or fbaA or MetaCyc_GJWY_1382_MONOMER or MetaCyc_GJWY_2313_MONOMER or MetaCyc_GJWY_4380_MONOMER

2. 2-deoxy-D-ribose-5-phosphate acetaldehyde-lyase (D-glyceraldehyde-3-phosphate-forming) (MNXR1794_i), EC 4.1.2.4
   D-glyceraldehyde 3-phosphate + acetaldehyde <-> 2-deoxy-D-ribofuranose 5-phosphate(2-)  (intracellular)
   Genes: deoC or MetaCyc_GJWY_968_MONOMER

3. R02750 (MNXR34453_i), EC 2.7.1.15
   H(+) + 2-deoxy-D-ribofuranose 5-phosphate(2-) + ADP <-> ATP + Deoxyribose  (intracellular)
   Genes: GPOL_RS24095

4. 2-deoxy-D-ribose 1-phosphate 1,5-phosphomutase (MNXR4396_i), EC 5.4.2.7
   2-deoxy-alpha-D-ribose 1-phosphate(2-) <-> 2-deoxy-D-ribofuranose 5-phosphate(2-)  (intracellular)
   Genes: MetaCyc_GJWY_3334_MONOMER

5. Sedoheptulose-7-phosphate:D-glyceraldehyde-3-phosphate glycolaldehyde transferase (MNXR56324_i), EC 2.2.1.1
   sedoheptulose 7-phosphate(2-) + D-glyceraldehyde 3-phosphate <-> D-xylulose 5-phosphate(2-) + D-ribose 5-phosphate  (intracellular)
   Genes: tkt or MetaCyc_GJWY_2281_MONOMER

6. ATP:D-ribose-5-phosphate diphosphotransferase (MNXR55861_i), EC 2.7.6.1
   H(+) + AMP + 5-phosphoribosyl diphosphate <-> ATP + D-ribose 5-phosphate  (intracellular)
   Genes: GPOL_RS06850 or MetaCyc_GJWY_1371_MONOMER

7. ATP:D-ribose 5-phosphotransferase (MNXR57089_i), EC 2.7.1.15
   H(+) + ADP + D-ribose 5-phosphate <-> ATP + beta-D-ribose  (intracellular)
   Genes: GPOL_RS24095

8. D-ribose-5-phosphate aldose-ketose-isomerase (MNXR55894_i), EC 5.3.1.20, 5.3.1.6
   D-ribulose 5-phosphate(2-) <-> D-ribose 5-phosphate  (intracellular)
   Genes: GPOL_RS05025 or GPOL_RS09670 or MetaCyc_GJWY_1003_MONOMER or MetaCyc_GJWY_1932_MONOMER

9. D-Ribose 1,5-phosphomutase (MNXR55844_i), EC 5.4.2.2, 5.4.2.7
   alpha-D-ribose 1-phosphate(2-) <-> D-ribose 5-phosphate  (intracellular)
   Genes: pgm

10. D-Ribulose-5-phosphate 3-epimerase (MNXR4653_i), EC 5.1.3.1
   D-xylulose 5-phosphate(2-) <-> D-ribulose 5-phosphate(2-)  (intracellular)
   Genes: rpe or MetaCyc_GJWY_2259_MONOMER

11. 6-phospho-D-gluconate:NADP+ 2-oxidoreductase (decarboxylating) (MNXR2793_i), EC 1.1.1.-, 1.1.1.44
   CO(2) + D-ribulose 5-phosphate(2-) + NADPH <-> 6-phosphonatooxy-D-gluconate + NADP(+)  (intracellular)
   Genes: gndA or gnd or MetaCyc_GJWY_5103_MONOMER or MetaCyc_GJWY_3_MONOMER

12. 6-Phospho-D-glucono-1,5-lactone lactonohydrolase (MNXR4190_i), EC 3.1.1.31
   H2O + 6-O-phosphono-D-glucono-1,5-lactone <-> H(+) + 6-phosphonatooxy-D-gluconate  (intracellular)
   Genes: pgl or MetaCyc_GJWY_2277_MONOMER

13. ATP:D-Gluconate 6-phosphotransferase (MNXR2794_i), EC 2.7.1.12
   H(+) + 6-phosphonatooxy-D-gluconate + ADP <-> ATP + D-gluconate  (intracellular)
   Genes: GPOL_RS03405 or MetaCyc_GJWY_683_MONOMER

14. D-Glucono-1,5-lactone lactonohydrolase (MNXR5689_i), EC 3.1.1.17
   H2O + D-glucono-1,5-lactone <-> H(+) + D-gluconate  (intracellular)

15. D-glucose-6-phosphate:NADP+ 1-oxidoreductase (MNXR2456_i), EC 1.1.1.49
   H(+) + 6-O-phosphono-D-glucono-1,5-lactone + NADPH <-> NADP(+) + beta-D-glucose 6-phosphate(2-)  (intracellular)
   Genes: zwf or GPOL_RS23040 or MetaCyc_GJWY_2278_MONOMER or MetaCyc_GJWY_2279_MONOMER or MetaCyc_GJWY_4581_MONOMER

16. alpha-D-Glucose 6-phosphate ketol-isomerase (MNXR6501_i), EC 5.1.3.15, 5.3.1.9
   alpha-D-glucose 6-phosphate(2-) <-> beta-D-glucose 6-phosphate(2-)  (intracellular)
   Genes: pgi or GPOL_RS10940

17. D-Fructose 6-phosphate:D-glyceraldehyde-3-phosphate glycolaldehyde transferase (MNXR35646_i), EC 2.2.1.1
   D-xylulose 5-phosphate(2-) + D-erythrose 4-phosphate(2-) <-> D-glyceraldehyde 3-phosphate + beta-D-fructofuranose 6-phosphate(2-)  (intracellular)
   Genes: tkt or MetaCyc_GJWY_2281_MONOMER

18. sedoheptulose-7-phosphate:D-glyceraldehyde-3-phosphate glyceronetransferase (MNXR35645_i), EC 2.2.1.2
   D-erythrose 4-phosphate(2-) + beta-D-fructofuranose 6-phosphate(2-) <-> sedoheptulose 7-phosphate(2-) + D-glyceraldehyde 3-phosphate  (intracellular)
   Genes: tal or MetaCyc_GJWY_2280_MONOMER

19. D-Xylulose 5-phosphate D-glyceraldehyde-3-phosphate-lyase (adding phosphate; acetyl-phosphate-forming) (MNXR5894_i), EC 4.1.2.22, 4.1.2.9
   H2O + acetyl phosphate(2-) + D-glyceraldehyde 3-phosphate <-> D-xylulose 5-phosphate(2-) + phosphate  (intracellular)
   Genes: MetaCyc_GJWY_4947_MONOMER

20. ATP:D-fructose-6-phosphate 1-phosphotransferase (MNXR39694_i), EC 2.7.1.11
   H(+) + D-fructofuranose 1,6-bisphosphate(4-) + ADP <-> ATP + beta-D-fructofuranose 6-phosphate(2-)  (intracellular)
   Genes: GPOL_RS15165 or GPOL_RS19220 or glpX or MetaCyc_GJWY_3015_MONOMER

21. D-Fructose-1,6-bisphosphate 1-phosphohydrolase (MNXR39683_i), EC 3.1.3.11
   H2O + D-fructofuranose 1,6-bisphosphate(4-) <-> beta-D-fructofuranose 6-phosphate(2-) + phosphate  (intracellular)
   Genes: glpX or GPOL_RS15165 or GPOL_RS19220 or MetaCyc_GJWY_1566_MONOMER

22. alpha-D-Glucose 6-phosphate ketol-isomerase (MNXR35757_i), EC 5.3.1.9
   beta-D-fructofuranose 6-phosphate(2-) <-> alpha-D-glucose 6-phosphate(2-)  (intracellular)
   Genes: pgi or MetaCyc_GJWY_3835_MONOMER

23. ADP:D-fructose-6-phosphate 1-phosphotransferase (MNXR39702_i), EC 2.7.1.146
   H(+) + AMP + D-fructofuranose 1,6-bisphosphate(4-) <-> ADP + beta-D-fructofuranose 6-phosphate(2-)  (intracellular)
   Genes: glpX or GPOL_RS15165 or GPOL_RS19220

Genes: GPOL_RS11590, fbaA, MetaCyc_GJWY_1382_MONOMER, MetaCyc_GJWY_2313_MONOMER, MetaCyc_GJWY_4380_MONOMER, GPOL_RS15165, GPOL_RS19220, glpX, MetaCyc_GJWY_3015_MONOMER, MetaCyc_GJWY_1566_MONOMER, pgi, MetaCyc_GJWY_3835_MONOMER, GPOL_RS10940, GPOL_RS24095, deoC, MetaCyc_GJWY_968_MONOMER, GPOL_RS06850, MetaCyc_GJWY_1371_MONOMER, tkt, MetaCyc_GJWY_2281_MONOMER, GPOL_RS05025, GPOL_RS09670, MetaCyc_GJWY_1003_MONOMER, MetaCyc_GJWY_1932_MONOMER, rpe, MetaCyc_GJWY_2259_MONOMER, gndA, gnd, MetaCyc_GJWY_5103_MONOMER, MetaCyc_GJWY_3_MONOMER, pgl, MetaCyc_GJWY_2277_MONOMER, zwf, GPOL_RS23040, MetaCyc_GJWY_2278_MONOMER, MetaCyc_GJWY_2279_MONOMER, MetaCyc_GJWY_4581_MONOMER, GPOL_RS03405, MetaCyc_GJWY_683_MONOMER, tal, MetaCyc_GJWY_2280_MONOMER, pgm, MetaCyc_GJWY_3334_MONOMER, MetaCyc_GJWY_4947_MONOMER